2-Acyl-sn-glycero-3-phosphoglycerol (N-C18:1) metabolism (SMP0685525)

Organism: Campylobacter coli
Category: Metabolite Pathway / Metabolic
Propagated by homology from SMP0653543

Summary:
The metabolism of 1-Acyl-sn-glycero-3-phosphoethanolamine compounds represents a tightly coordinated sequence of biosynthetic and degradative processes that connect lipid metabolism with central carbon pathways such as glycolysis. The pathway typically begins with the formation of glycerol 3-phosphate, generated through the NADPH-dependent reduction of dihydroxyacetone phosphate (DHAP) by glycerol-3-phosphate dehydrogenase, linking the lipid pathway to glycolytic intermediates. This glycerol 3-phosphate then serves as a foundational scaffold for phospholipid biosynthesis. In the first acylation step, glycerol-3-phosphate acyltransferase transfers an acyl group from a corresponding acyl-CoA (such as lauroyl-, myristoyl-, or palmitoyl-CoA) to the sn-1 position, producing a lysophosphatidic acid (LysoPA) species. A second acyl chain, typically unsaturated, is added at the sn-2 position by 1-acylglycerol-3-phosphate O-acyltransferase, forming a fully acylated phosphatidic acid (PA). This PA is then activated by CDP-diglyceride synthetase using cytidine triphosphate (CTP) to yield CDP-diacylglycerol (CDP-DG), a key intermediate in the biosynthesis of phospholipids. Through the action of phosphatidylserine synthase, L-serine is incorporated to form phosphatidylserine (PS), which is subsequently decarboxylated by phosphatidylserine decarboxylase to produce phosphatidylethanolamine (PE). This PE can then undergo N-acylation of its ethanolamine headgroup, catalyzed by phospholipase A1, which transfers an additional acyl group (often saturated) from an acyl-CoA to form 1-Acyl-sn-glycero-3-phosphoethanolamine (N-acyl-PE). At this point, the N-acyl-PE molecule may function as a membrane-associated signaling or structural lipid. However, it can also be routed back into central metabolism. Glycerophosphoryl diester phosphodiesterase hydrolyzes the compound to yield 1-acyl-sn-glycerol 3-phosphate, ethanolamine, and a proton. The liberated ethanolamine is further catabolized by ethanolamine ammonia-lyase, which converts it into acetaldehyde and ammonia. Acetaldehyde is then oxidized by acetaldehyde dehydrogenase in the presence of NAD⁺ and Coenzyme A to form acetyl-CoA, a core metabolic intermediate that feeds directly into the TCA cycle or glycolysis via the acetyl-CoA.